Porphyrin and chlorophyll metabolism in Coprothermobacter proteolyticus (strain ATCC 35245 / DSM 5265 / BT)
Subsystem of Path2Models BMID000000140838, a genome-scale metabolic model of Coprothermobacter proteolyticus (strain ATCC 35245 / DSM 5265 / BT). It holds 19 reactions and 11 genes.
The model assigns no subsystems; reactions are grouped by the KEGG pathway of their KEGG reaction, so a group may be only a fragment of its pathway. Arrows are two-way because the pipeline did not curate directions.

1. L-glutamate:tRNA(Glu) ligase (AMP-forming), EC 6.1.1.17, 6.1.1.24
   ATP + L-glutamate + tRNA(Glu) <=> diphosphate(3-) + AMP + L-glutamyl-tRNA(Glu)  (intracellular)
   Genes: COPRO5265_0442 or MetaCyc_GH7M_437_MONOMER

2. ATP:cob(I)yrinic acid-a,c-diamide Cobeta-adenosyltransferase, EC 2.5.1.17
   H(+) + ATP + Cob(I)yrinate a,c diamide <=> adenosylcob(III)yrinate a,c-diamide + triphosphate(4-)  (intracellular)
   Genes: COPRO5265_1038

3. ATP:cobinamide Cobeta-adenosyltransferase, EC 2.5.1.17
   H(+) + cob(I)inamide + ATP <=> triphosphate(4-) + adenosylcobinamide  (intracellular)
   Genes: COPRO5265_1038 or MetaCyc_GH7M_1030_MONOMER

4. ATP:cob(I)alamin Co-beta-adenosyltransferase, EC 2.5.1.17
   H(+) + ATP + cob(I)alamin <=> triphosphate(4-) + adenosylcobalamin  (intracellular)
   Genes: MetaCyc_GH7M_1030_MONOMER

5. chlorophyllide-a:NADP+ oxidoreductase, EC 1.3.1.33, 1.3.1.75
   H(+) + NADPH + divinyl protochlorophyllide a <=> NADP(+) + monovinyl protochlorophyllide a  (intracellular)

6. ATP-dependent ferredoxin:protochlorophyllide-a 7,8-oxidoreductase, EC 1.3.7.7
   reduced ferredoxin + 2 ATP + chlorophyllide a <=> oxidized ferredoxin + 2 ADP + 2 phosphate + monovinyl protochlorophyllide a  (intracellular)

7. Chlorophyllide-a:NADP+ 7,8-oxidoreductase, EC 1.3.1.33
   H(+) + NADPH + monovinyl protochlorophyllide a <=> NADP(+) + chlorophyllide a  (intracellular)

8. magnesium-protoporphyrin-IX 13-monomethyl ester,NADPH:oxygen oxidoreductase (hydroxylating), EC 1.14.13.81
   H2O + NADP(+) + 131-hydroxy-magnesium-protoporphyrin IX 13-monomethyl ester <=> H(+) + dioxygen + NADPH + magnesium-protoporphyrin IX 13-monomethyl ester  (intracellular)

9. S-adenosyl-L-methionine:magnesium-protoporphyrin-IX O-methyltransferase, EC 2.1.1.11
   S-adenosyl-L-homocysteine + magnesium-protoporphyrin IX 13-monomethyl ester <=> S-adenosyl-L-methionine + Mg-protoporphyrin  (intracellular)

10. coproporphyrinogen-III:S-adenosyl-L-methionine oxidoreductase(decarboxylating), EC 1.3.99.22
   2 CO(2) + 2 5'-deoxyadenosine + protoporphyrinogen(2-) + 2 L-methionine zwitterion <=> 2 S-adenosyl-L-methionine + coproporphyrinogen III(4-)  (intracellular)
   Genes: COPRO5265_1181 or MetaCyc_GH7M_498_MONOMER or MetaCyc_GH7M_1171_MONOMER

11. Coproporphyrinogen:oxygen oxidoreductase(decarboxylating), EC 1.3.3.3
   2 H(+) + dioxygen + coproporphyrinogen III(4-) <=> 2 CO(2) + 2 H2O + protoporphyrinogen(2-)  (intracellular)
   Genes: COPRO5265_1181 or MetaCyc_GH7M_1171_MONOMER

12. Uroporphyrinogen-III carboxy-lyase, EC 4.1.1.37
   4 H(+) + uroporphyrinogen III(8-) <=> 4 CO(2) + coproporphyrinogen III(4-)  (intracellular)

13. protoporphyrinogen IX:menaquinone oxidoreductase, EC 1.3.5.3
   Protoporphyrin + 3 Menaquinol <=> protoporphyrinogen(2-) + 3 Menaquinone  (intracellular)
   Genes: COPRO5265_1168

14. protoporphyrinogen-IX:oxygen oxidoreductase, EC 1.3.3.4
   3 hydrogen peroxide + Protoporphyrin <=> protoporphyrinogen(2-) + 3 dioxygen  (intracellular)
   Genes: COPRO5265_1168 or MetaCyc_GH7M_829_MONOMER

15. Fe(II):oxygen oxidoreductase, EC 1.16.3.1
   4 H(+) + 4 Fe(2+) + dioxygen <=> 4 Fe(3+) + 2 H2O  (intracellular)
   Genes: COPRO5265_1102 or MetaCyc_GH7M_1093_MONOMER

16. magnesium-protoporphyrin-IX 13-monomethyl ester,NADPH:oxygen oxidoreductase (hydroxylating), EC 1.14.13.81
   2 H2O + NADP(+) + 131-oxo-magnesium-protoporphyrin IX 13-monomethyl ester <=> H(+) + dioxygen + NADPH + 131-hydroxy-magnesium-protoporphyrin IX 13-monomethyl ester  (intracellular)

17. magnesium-protoporphyrin-IX 13-monomethyl ester,NADPH:oxygen oxidoreductase (hydroxylating), EC 1.14.13.81
   2 H2O + NADP(+) + divinyl protochlorophyllide a <=> H(+) + dioxygen + NADPH + 131-oxo-magnesium-protoporphyrin IX 13-monomethyl ester  (intracellular)

18. Magnesium-protoporphyrin IX chelatase, EC 6.6.1.1
   H2O + ATP + Mg(2+) + Protoporphyrin <=> 3 H(+) + ADP + phosphate + Mg-protoporphyrin  (intracellular)

19. protoheme ferro-lyase (protoporphyrin-forming), EC 4.99.1.1
   2 H(+) + heme b <=> Fe(2+) + Protoporphyrin  (intracellular)